Model Exported from COBRA Toolbox (emilpaulitz/PCM): MetaCyc:jasmonic acid biosynthesis
Organism: an organism or community that the file does not name
7 reactions and 7 genes.

1. 13-lipoperoxidase, EC 1.13.11.12
   O2, oxygen [chloroplast] + [FA0101] FA 18:3(9Z,12Z,15Z) [chloroplastMembrane] → [FA0200] FA 18:3;O2 [(9Z,11E,15Z)-(13S)-Hydroperoxyoctadeca-9,11,15-trienoate] [chloroplastMembrane]
   Genes: ATCol_0_1G58900

2. Allene oxide synthase, EC 4.2.1.92
   [FA0200] FA 18:3;O2 [(9Z,11E,15Z)-(13S)-Hydroperoxyoctadeca-9,11,15-trienoate] [chloroplastMembrane] → [FA0200] FA 18:4;O [(9Z)-(13S)-12,13-Epoxyoctadeca-9,11,15-trienoate] [chloroplastMembrane] + H2O, water [chloroplast]
   Genes: ATCol_0_5G40750

3. Allene oxide cyclase, EC 5.3.99.6
   [FA0200] FA 18:4;O [(9Z)-(13S)-12,13-Epoxyoctadeca-9,11,15-trienoate] → [FA0201] FA 18:4;O [(15Z)-12-Oxophyto-10,15-dienoate]  (chloroplastMembrane)
   Genes: ATCol_0_3G33750

4. Allene oxide cyclase, EC 5.3.99.6
   [FA0200] FA 18:4;O [(9Z)-(13S)-12,13-Epoxyoctadeca-9,11,15-trienoate] → [FA0201] FA 18:4;O [(15Z)-12-Oxophyto-10,15-dienoate]  (chloroplastMembrane)
   Genes: ATCol_0_3G33760

5. Allene oxide cyclase, EC 5.3.99.6
   [FA0200] FA 18:4;O [(9Z)-(13S)-12,13-Epoxyoctadeca-9,11,15-trienoate] → [FA0201] FA 18:4;O [(15Z)-12-Oxophyto-10,15-dienoate]  (chloroplastMembrane)
   Genes: ATCol_0_3G33770

6. 13-lipoperoxidase, EC 1.13.11.12
   O2, oxygen [chloroplast] + [FA0101] FA 18:3(9Z,12Z,15Z) [chloroplastMembrane] → [FA0200] FA 18:3;O2 [(9Z,11E,15Z)-(13S)-Hydroperoxyoctadeca-9,11,15-trienoate] [chloroplastMembrane]
   Genes: ATCol_0_1G63520

7. 13-lipoperoxidase, EC 1.13.11.12
   O2, oxygen [chloroplast] + [FA0101] FA 18:3(9Z,12Z,15Z) [chloroplastMembrane] → [FA0200] FA 18:3;O2 [(9Z,11E,15Z)-(13S)-Hydroperoxyoctadeca-9,11,15-trienoate] [chloroplastMembrane]
   Genes: ATCol_0_3G40090

Genes: ATCol_0_5G40750, ATCol_0_3G33750, ATCol_0_3G33760, ATCol_0_3G33770, ATCol_0_1G58900, ATCol_0_1G63520, ATCol_0_3G40090